A KEGG organism pathway
Organism: Arthrobacter sp. YN (Prokaryotes > Bacteria > Actinomycetota > Arthrobacter)
The steps and any description are KEGG's general ones. This genome's genes are matched to them by orthology.
Only part of this genome's gene assignments is listed here.

Interactions and regulation (reference wiring, genes placed by orthology)
beta-Lactam antibiotics inhibits CGK93_08800 [ftsI].

Genes
CGK93_02860: glycosyl hydrolase [K01207; EC 3.2.1.52]
CGK93_15850: beta-N-acetylhexosaminidase [K01207; EC 3.2.1.52]
CGK93_22845: beta-N-acetylglucosaminidase [K01207; EC 3.2.1.52]
CGK93_08800: peptidoglycan glycosyltransferase [K03587; EC 3.4.16.4]

This pathway is beta-Lactam resistance - Arthrobacter sp. YN.
KEGG pathway arn01501
Class: Human Diseases > Drug resistance: antimicrobial
